A KEGG organism pathway
Organism: Salmonella enterica subsp. enterica serovar Typhimurium var. 5- CFSAN001921 (Prokaryotes > Bacteria > Enterobacteria > Salmonella)
Genes are placed on KEGG's reference pathway by orthology. The organism may not use every step.

Reactions
- 4-Maleylacetoacetate <=> 4-Fumarylacetoacetate (R03181, EC 5.2.1.2). Catalysed by maleylacetoacetate isomerase: CFSAN001921_05905.
- Phenylacetaldehyde => Phenylacetic acid. Phenylacetaldehyde + NAD+ + H2O <=> Phenylacetic acid + NADH + H+ (R02536, EC 1.2.1.39). Catalysed by phenylacetaldehyde dehydrogenase: CFSAN001921_01380.

Name of this pathway: Styrene degradation - Salmonella enterica subsp. enterica serovar Typhimurium var. 5- CFSAN001921
KEGG pathway setc00643
Class: Metabolism > Xenobiotics biodegradation and metabolism
